Path2Models BMID000000140909: Streptomycin biosynthesis
Organism: Pseudomonas aeruginosa (strain ATCC 15692 / PAO1 / 1C / PRS 101 / LMG 12228)
7 reactions and 12 genes.
The model assigns no subsystems; reactions are grouped by the KEGG pathway of their KEGG reaction, so a group may be only a fragment of its pathway. Arrows are two-way because the pipeline did not curate directions.

1. ATP:D-glucose 6-phosphotransferase, EC 2.7.1.1, 2.7.1.2
   H(+) + beta-D-glucose 6-phosphate(2-) + ADP ⇌ ATP + D-glucopyranose  (intracellular)
   Genes: glk [PA3193]
   KEGG R00299

2. 1D-myo-Inositol 3-phosphate phosphohydrolase, EC 3.1.3.25
   H2O + 1D-myo-inositol 3-phosphate(2-) ⇌ myo-inositol + phosphate  (intracellular)
   Genes: PA3818
   KEGG R01187

3. dTDP-6-deoxy-L-talose:NADP+ 4-oxidoreductase, EC 1.1.1.133, 1.1.1.134
   H(+) + dTDP-4-dehydro-6-deoxy-L-mannose(2-) + NADPH ⇌ NADP(+) + dTDP-6-deoxy-beta-L-mannose  (intracellular)
   Genes: PA4069 or rmlD [PA5162] or MetaCyc_GCXG_5444_MONOMER
   KEGG R02776, R02777

4. dTDP-4-dehydro-6-deoxy-D-glucose 3,5-epimerase, EC 5.1.3.13
   dTDP-4-dehydro-6-deoxy-L-mannose(2-) ⇌ dTDP-4-dehydro-6-deoxy-alpha-D-glucose  (intracellular)
   Genes: rmlC [PA5164] or MetaCyc_GCXG_5446_MONOMER
   KEGG R06514

5. dTDPglucose 4,6-hydro-lyase, EC 4.2.1.46
   H2O + dTDP-4-dehydro-6-deoxy-alpha-D-glucose ⇌ dTDP-alpha-D-glucose  (intracellular)
   Genes: rmlB [PA5161] or MetaCyc_GCXG_5443_MONOMER
   KEGG R06513

6. dTTP:alpha-D-glucose-1-phosphate thymidylyltransferase, EC 2.7.7.24, 2.7.7.33
   H(+) + diphosphate(3-) + dTDP-alpha-D-glucose ⇌ H(+) + dTTP(3-) + alpha-D-glucose 1-phosphate(2-)  (intracellular)
   Genes: rmlA [PA5163] or MetaCyc_GCXG_5445_MONOMER
   KEGG R02328

7. alpha-D-Glucose 1-phosphate 1,6-phosphomutase, EC 5.4.2.2, 5.4.2.5
   beta-D-glucose 6-phosphate(2-) ⇌ alpha-D-glucose 1-phosphate(2-)  (intracellular)
   Genes: algC [PA5322]
   KEGG R08639